A KEGG organism pathway
Organism: Corynebacterium sp. ATCC 6931 (Prokaryotes > Bacteria > Actinomycetota > Corynebacterium)
The steps and any description are KEGG's general ones. This genome's genes are matched to them by orthology.

[Reactions]
Succinate + Quinone => Fumarate + Hydroquinone. Quinone + Succinate <=> Hydroquinone + Fumarate (R02164, EC 1.3.5.1). Catalysed by succinate dehydrogenase flavoprotein subunit: sdhA (DR71_1339); succinate dehydrogenase iron-sulfur subunit: DR71_1340; succinate dehydrogenase cytochrome b subunit: sdhC (DR71_1338).

[Other genes on the map]
ppa (DR71_811): inorganic pyrophosphatase [K01507; EC 3.6.1.1]
atpB (DR71_1872): F-type H+-transporting ATPase subunit a [K02108]
atpF (DR71_1874): F-type H+-transporting ATPase subunit b [K02109]
atpE (DR71_1873): F-type H+-transporting ATPase subunit c [K02110]
atpA (DR71_1876): ATP synthase F1, alpha subunit [K02111; EC 7.1.2.2, 7.2.2.1]
atpD (DR71_1878): ATP synthase F1, beta subunit [K02112; EC 7.1.2.2, 7.2.2.1]
atpH (DR71_1875): F-type H+-transporting ATPase subunit delta [K02113]
atpC (DR71_1879): F-type H+-transporting ATPase subunit epsilon [K02114]
atpG (DR71_1877): F-type H+-transporting ATPase subunit gamma [K02115]
cyoE (DR71_6): protoheme IX farnesyltransferase [K02257; EC 2.5.1.141]
DR71_7: cytochrome oxidase assembly family protein [K02259; EC 1.17.99.9]
ctaD (DR71_1652): cytochrome c oxidase, subunit I [K02274; EC 7.1.1.9]
ctaC (DR71_326): cytochrome c oxidase subunit 2 [K02275; EC 7.1.1.9]
ctaE (DR71_320): cytochrome c oxidase subunit 3 [K02276; EC 7.1.1.9]
DR71_97: FAD binding domain protein [K03885; EC 1.6.5.9]
qcrC (DR71_321): menaquinol-cytochrome c reductase cytochrome c subunit [K03889; EC 7.1.1.8]
DR71_322: rieske [2Fe-2S] domain protein [K03890; EC 7.1.1.8]
DR71_323: hypothetical protein [K03891; EC 7.1.1.8]
ppk2 (DR71_551): polyphosphate kinase 2 [K22468; EC 2.7.4.34]
ppk2 (DR71_818): polyphosphate kinase 2 [K22468; EC 2.7.4.34]
ctaF (DR71_325): cytochrome c oxidase polypeptide 4 [K27109; EC 7.1.1.9]

Name of this pathway: Oxidative phosphorylation - Corynebacterium sp. ATCC 6931
KEGG pathway coa00190
Class: Metabolism > Energy metabolism

[Modules complete in this genome]
Cytochrome bc1 complex respiratory unit (M00151)
Cytochrome c oxidase, prokaryotes (M00155)
F-type ATPase, prokaryotes and chloroplasts (M00157)
